One subsystem of SRR22360824_bin.17 (ParkinsonLab/Chicken_microbiome), a genome-scale metabolic model of an organism or community that the file does not name: 8 reactions and 1 gene.

- H2O + Acetamide => Acetate + NH3 in the cytosol. Acetamide amidohydrolase (EC 3.5.1.4), encoded by k141_110587_2034_3476.
- H2O + H+ + 2-Phenylacetamide => NH3 + PACT in the cytosol. 2-phenylacetamide amidohydrolase (EC 3.5.1.4), encoded by k141_110587_2034_3476.
- H2O + Indole-3-acetamide => NH3 + Indoleacetate in the cytosol. Indole-3-acetamide amidohydrolase (EC 3.5.1.4), encoded by k141_110587_2034_3476.
- H2O + 4-Guanidinobutanamide => NH3 + 4-Guanidinobutanoate in the cytosol. 4-Guanidinobutanamide amidohydrolase (EC 3.5.1.4), encoded by k141_110587_2034_3476.
- H2O + Acrylamide => NH3 + Acrylate in the cytosol. AMID5 (EC 3.5.1.4), encoded by k141_110587_2034_3476.
- H2O + Benzamide => NH3 + Benzoate in the cytosol. Acylamide aminohydrolase (EC 3.5.1.4), encoded by k141_110587_2034_3476.
- H2O + Monocarboxylic acid amide => NH3 + Carboxylic acid in the cytosol. Monocarboxylic acid amide amidohydrolase (EC 3.5.1.4), encoded by k141_110587_2034_3476.
- H2O + Nicotinamide => NH3 + Niacin in the cytosol. Nicotinamidase (EC 3.5.1.4), encoded by k141_110587_2034_3476.

Subsystem: indole-3-acetate biosynthesis IV (bacteria)